Generated by homology with MetaCyc database (JunGeng/Microbiota-D3): L-selenocysteine biosynthesis I (bacteria)
Organism: Megasphaera elsdenii
3 reactions and 3 genes.

- ATP + selenide + H2O -> AMP + phosphate + selenophosphate in the system. selenide, water dikinase;selenophosphate synthetase (EC 2.7.9.3), encoded by WP_081009399.1.
- L-seryl-SEC-tRNAs + selenophosphate -> Charged-SEC-tRNAs + phosphate in the system. selenocysteine synthase (EC 2.9.1.1), encoded by WP_054336147.1.
- ATP + L-serine + ALA-tRNAs -> AMP + L-seryl-SEC-tRNAs + diphosphate in the system. seryl-tRNAsec synthetase;L-serine:tRNASec ligase (AMP-forming) (EC 6.1.1.11), encoded by WP_014015862.1.